Toluene degradation - Burkholderia cenocepacia HI2424
KEGG pathway bch00623
Organism: Burkholderia cenocepacia HI2424 (Prokaryotes > Bacteria > Betaproteobacteria > Burkholderia)
Genes are placed on KEGG's reference pathway by orthology. The organism may not use every step.
Class: Metabolism > Xenobiotics biodegradation and metabolism

[Toluene degradation, toluene => benzoate (module M00538, partly present)]
1. Toluene => Benzyl alcohol. Reaction R02550. No gene is listed for this step.
2. Benzyl alcohol => Benzaldehyde. Benzyl alcohol + NAD+ <=> Benzaldehyde + NADH + H+ (R01763, EC 1.1.1.90). Catalysed by aryl-alcohol dehydrogenase: Bcen2424_6517.
3. Benzaldehyde => Benzoate. Benzaldehyde + NAD+ + H2O <=> Benzoate + NADH + H+ (R01419, EC 1.2.1.28). Catalysed by benzaldehyde dehydrogenase (NAD): Bcen2424_6518, Bcen2424_2582.

[Further reactions]
3-Hydroxybenzaldehyde => 3-Hydroxybenzoate. 3-Hydroxybenzaldehyde + NAD+ + H2O <=> 3-Hydroxybenzoate + NADH + H+ (R07667, EC 1.2.1.28). Catalysed by benzaldehyde dehydrogenase (NAD): Bcen2424_6518, Bcen2424_2582.
4-Hydroxybenzaldehyde => 4-Hydroxybenzoate. 4-Hydroxybenzaldehyde + NAD+ + H2O <=> 4-Hydroxybenzoate + NADH + H+ (R01293, EC 1.2.1.28). Catalysed by benzaldehyde dehydrogenase (NAD): Bcen2424_6518, Bcen2424_2582.
4-Methylcatechol => 3-Methyl-cis,cis-hexadienedioate. 4-Methylcatechol + Oxygen <=> 3-Methyl-cis,cis-hexadienedioate (R05299, EC 1.13.11.1). Catalysed by catechol 1,2-dioxygenase: Bcen2424_3769, Bcen2424_6523.
3-Methyl-cis,cis-hexadienedioate => 4-Methylmuconolactone. 4-Methylmuconolactone <=> 3-Methyl-cis,cis-hexadienedioate (R05300, EC 5.5.1.1). Catalysed by muconate cycloisomerase: Bcen2424_3770.
3-Methyl-cis,cis-hexadienedioate <=> 3-Methylmuconolactone (R09229, EC 5.5.1.1). Catalysed by muconate cycloisomerase: Bcen2424_3770.
3-Chloro-2-methyldienelactone => 3-Chloro-2-methylmaleylacetate. 3-Chloro-2-methyldienelactone + H2O <=> 3-Chloro-2-methylmaleylacetate (R09220, EC 3.1.1.45). Catalysed by carboxymethylenebutenolidase: Bcen2424_6771, Bcen2424_6207, Bcen2424_0276, Bcen2424_3874.
2-Chloro-5-methyl-cis-dienelactone => 2-Chloro-5-methylmaleylacetate. 2-Chloro-5-methyl-cis-dienelactone + H2O <=> 2-Chloro-5-methylmaleylacetate (R09222, EC 3.1.1.45). Catalysed by carboxymethylenebutenolidase: Bcen2424_6771, Bcen2424_6207, Bcen2424_0276, Bcen2424_3874.
2-Chloro-5-methylmaleylacetate => 5-Methylmaleylacetate. 2-Chloro-5-methylmaleylacetate + NADH + H+ <=> 5-Methylmaleylacetate + NAD+ + Hydrochloric acid (R09223, EC 1.3.1.32). Catalysed by maleylacetate reductase: Bcen2424_3432.
5-Methylmaleylacetate => 2-Methyl-3-oxoadipate. 5-Methylmaleylacetate + NADH + H+ <=> 2-Methyl-3-oxoadipate + NAD+ (R09224, EC 1.3.1.32). Catalysed by maleylacetate reductase: Bcen2424_3432.
